AGORA2 Myroides odoratimimus CCUG 12700: Fructose and mannose metabolism
Organism: Myroides odoratimimus CCUG 12700
5 reactions and 5 genes.
Reactions are grouped by the subsystem they have in other AGORA2 strains.

reaction | equation | compartment | EC | gene rule | PMID
D-Fructose 1-Phosphate D-Glyceraldehyde-3-Phosphate-Lyase | D-Fructose 1-phosphate <=> Dihydroxyacetone phosphate + D-Glyceraldehyde | cytoplasm | 4.1.2.13 | HMPREF9713_RS13760 | -
Hexokinase (D-Fructose:ATP) | ATP + D-Fructose => ADP + D-Fructose 6-phosphate + proton | cytoplasm | 2.7.1.1, 2.7.1.4 | HMPREF9713_RS11620 | -
Mannose-6-Phosphate Isomerase | D-Mannose 6-phosphate <=> D-Fructose 6-phosphate | cytoplasm | 5.3.1.8 | HMPREF9713_RS17410 | -
Mannose-1-Phosphate Guanylyltransferase (GDP) | GDP + proton + D-Mannose 1-phosphate => GDP-alpha-D-mannose(2-) + hydrogenphosphate | cytoplasm | 2.7.7.22 | HMPREF9713_RS16075 | -
Phosphomannomutase | D-Mannose 1-phosphate <=> D-Mannose 6-phosphate | cytoplasm | 5.4.2.8 | HMPREF9713_RS01655 | -

Genes: HMPREF9713_RS13760, HMPREF9713_RS11620, HMPREF9713_RS16075, HMPREF9713_RS17410, HMPREF9713_RS01655